De Novo Triacylglycerol Biosynthesis TG(20:1(11Z)/18:3(6Z,9Z,12Z)/22:5(4Z,7Z,10Z,13Z,16Z)) (SMP0155479)

Organism: Bos taurus
Category: Metabolite Pathway / Metabolic
Propagated by homology from SMP0022828

Description:
A triglyceride (TG, triacylglycerol, TAG, or triacylglyceride) is an ester derived from glycerol and three fatty acids. Triglycerides are the main constituents of body fat in humans and other animals, as well as vegetable fat. They are also present in the blood to enable the bidirectional transference of adipose fat and blood glucose from the liver, and are a major component of human skin oils. (Wikipedia) De novo biosynthesis of triglycerides is also known as the phosphatidic acid pathway, and it is mainly associated with the liver and adipose tissue. All membrane-localized enzymes are coloured dark green in the image. First, dihydroxyacetone phosphate (or glycerone phosphate) from glycolysis is used by the cytosolic enzyme glycerol-3-phosphate dehydrogenase [NAD(+)] to synthesize sn-glycerol 3-phosphate. Second, the mitochondrial outer membrane enzyme glycerol-3-phosphate acyltransferase esterifies an acyl-group to the sn-1 position of sn-glycerol 3-phosphate to form 1-acyl-sn-glycerol 3-phosphate (lysophosphatidic acid or LPA). The next three steps are localized to the endoplasmic reticulum membrane. The enzyme 1-acyl-sn-glycerol-3-phosphate acyltransferase converts LPA into phosphatidic acid (1,2-diacyl-sn-glycerol 3-phosphate) by esterifying an acyl-group to the sn-2 position of the glycerol backbone. Next, magnesium-dependent phosphatidate phosphatase catalyzes the conversion of phosphatidic acid into diacylglycerol. Last, the enzyme diacylglycerol O-acyltransferase synthesizes triacylglycerol from diacylglycerol and a fatty acyl-CoA.

Reactions among these elements:
1. Dihydroxyacetone phosphate + NADH => Glycerol 3-phosphate + NAD; catalysed by Glycerol-3-phosphate dehydrogenase [NAD(+)], cytoplasmic (GPD1)
2. Gondoyl-CoA + Glycerol 3-phosphate => Coenzyme A + LysoPA(20:1(11Z)/0:0); catalysed by Glycerol-3-phosphate acyltransferase (GNPAT)
3. LysoPA(20:1(11Z)/0:0) + γ-Linolenoyl-CoA => Coenzyme A + PA(20:1(11Z)/18:3(6Z,9Z,12Z)); catalysed by 1-Acyl-sn-glycerol-3-phosphate acyltransferase
4. PA(20:1(11Z)/18:3(6Z,9Z,12Z)) + Water => DG(20:1(11Z)/18:3(6Z,9Z,12Z)/0:0) + Phosphate; catalysed by Phosphatidate phosphatase
5. DG(20:1(11Z)/18:3(6Z,9Z,12Z)/0:0) + Osbondoyl-CoA => TG(20:1(11Z)/18:3(6Z,9Z,12Z)/22:5(4Z,7Z,10Z,13Z,16Z)) + Coenzyme A; catalysed by Diacylglycerol O-acyltransferase

Proteins:
Glycerol-3-phosphate dehydrogenase [NAD(+)], cytoplasmic (GPD1, Q5EA88)

Metabolites:
Coenzyme A; DG(20:1(11Z)/18:3(6Z,9Z,12Z)/0:0); Dihydroxyacetone phosphate; Glycerol 3-phosphate; Gondoyl-CoA; Hydrogen Ion; LysoPA(20:1(11Z)/0:0); NAD; NADH; Osbondoyl-CoA; PA(20:1(11Z)/18:3(6Z,9Z,12Z)); Phosphate; TG(20:1(11Z)/18:3(6Z,9Z,12Z)/22:5(4Z,7Z,10Z,13Z,16Z)); Water; γ-Linolenoyl-CoA

References:
PMID 16305752, PMID 16276094, PMID 11860120, PMID 19393038, PMID 11827942, PMID 12077321